Transport in Alistipes communis
Subsystem of 2585118.3 (emmamglass/ProbioticsAndWomensHealth), a genome-scale metabolic model of Alistipes communis. It holds 43 reactions.
The model file names no subsystems; reactions are grouped by the subsystem or pathway that their identifiers have in BiGG, VMH, KEGG or MetaCyc, so a group may be only a fragment of its pathway.

1. magnesium transport in/out via permease (no H+), EC 1.A.35.-.-
   Mg [extracellular] <-> Mg [cytosol]

2. Cotransport of L-phenylalanine and H+
   2 L-Phenylalanine [extracellular] + 2 H+ [extracellular] <-> 2 L-Phenylalanine [cytosol] + 2 H+ [cytosol]

3. Cotransport of L-leucine and H+
   2 L-Leucine [extracellular] + 2 H+ [extracellular] <-> 2 H+ [cytosol] + 2 L-Leucine [cytosol]

4. TRANS-RXN-227.cm
   Citrulline [extracellular] <-> Citrulline [cytosol]

5. Thiamine transport via diffusion (extracellular to periplasm)
   Thiamin [extracellular] <-> Thiamin [cytosol]

6. Folate Transport (Plasma Membrane)
   Folate [extracellular] <-> Folate [cytosol]

7. manganese transport in via permease (no H+)
   Mn2+ [extracellular] <-> Mn2+ [cytosol]

8. calcium (Ca+2) transport via diffusion (extracellular to periplasm)
   Ca2+ [extracellular] <-> Ca2+ [cytosol]

9. Trans-Rxnavi-26433.Ce.Brachyexp.2-Deoxyribose_2-Deoxyribose
   Thyminose [extracellular] <-> Thyminose [cytosol]

10. nitrite transport out via proton antiport
   H+ [extracellular] + Nitrite [extracellular] <-> H+ [cytosol] + Nitrite [cytosol]

11. sulfate transport via sodium symport
   2 Na+ [extracellular] + Sulfate [extracellular] <-> 2 Na+ [cytosol] + Sulfate [cytosol]

12. Riboflavin reversible mitochondrial transport
   Riboflavin [extracellular] <-> Riboflavin [cytosol]

13. deoxyadenosine transport via diffusion (extracellular to periplasm)
   Deoxyadenosine [extracellular] <-> Deoxyadenosine [cytosol]

14. ATP phosphohydrolase (polar-amino-acid-importing), EC 3.6.3.21
   H2O [extracellular] + ATP [cytosol] + L-Tyrosine [extracellular] -> ADP [cytosol] + Phosphate [cytosol] + H+ [cytosol] + L-Tyrosine [cytosol]

15. TRANS-RXN0-240.cp
   BIOT [extracellular] <-> BIOT [cytosol]

16. Glucose-6-phosphate transport via phosphate antiport (periplasm)
   2 Phosphate [extracellular] + D-glucose-6-phosphate [extracellular] <-> 2 Phosphate [cytosol] + D-glucose-6-phosphate [cytosol]

17. D-Glucose 6-phosphate transport via proton symport
   H+ [extracellular] + D-glucose-6-phosphate [extracellular] <-> H+ [cytosol] + D-glucose-6-phosphate [cytosol]

18. Nicotinamide Transport
   Nicotinamide [extracellular] <-> Nicotinamide [cytosol]

19. tryptophan uptake
   L-Tryptophan [extracellular] <-> L-Tryptophan [cytosol]

20. Nitrite reductase (Ubiquinol-8)
   3 Ubiquinol-8 [extracellular] + H+ [extracellular] + Nitrite [extracellular] -> 2 H2O [cytosol] + NH3 [cytosol] + 3 Ubiquinone-8 [cytosol]

21. -
   L-Glutamate [extracellular] + L-Proline [extracellular] <-> L-Glutamate [cytosol] + L-Proline [cytosol]

22. Cotransport of L-histidine and H+
   2 H+ [extracellular] + 2 L-Histidine [extracellular] <-> 2 H+ [cytosol] + 2 L-Histidine [cytosol]

23. Chloride/Proton Antiport
   2 Cl- [extracellular] + H+ [extracellular] <-> H+ [cytosol] + 2 Cl- [cytosol]

24. deoxycytidine transport via diffusion (extracellular to periplasm)
   Deoxycytidine [extracellular] <-> Deoxycytidine [cytosol]

25. Pantothenate transport via diffusion (extracellular to periplasm)
   PAN [extracellular] <-> PAN [cytosol]

26. Cotransport of L-methionine and H+
   2 L-Methionine [extracellular] + 2 H+ [extracellular] <-> 2 L-Methionine [cytosol] + 2 H+ [cytosol]

27. Pyridoxine active transporter
   H2O [cytosol] + ATP [cytosol] + Pyridoxol [extracellular] -> ADP [cytosol] + Phosphate [cytosol] + H+ [cytosol] + Pyridoxol [cytosol]

28. Trithionate Reductase
   Trithionate [extracellular] + Ubiquinol-8 [extracellular] <-> Sulfite [cytosol] + H2S2O3 [cytosol] + Ubiquinone-8 [cytosol]

29. inosine transport via diffusion (extracellular to periplasm)
   Inosine [extracellular] <-> Inosine [cytosol]

30. L-valine transport via diffusion (extracellular to periplasm)
   L-Valine [extracellular] <-> L-Valine [cytosol]

31. Rxnbwi-115367.Ce
   Co2+ [extracellular] + H2O [extracellular] + ATP [cytosol] <-> ADP [cytosol] + Phosphate [cytosol] + H+ [cytosol] + Co2+ [cytosol]

32. Light_rxn_1
   2 NADPH [cytosol] + O2 [cytosol] + 14 H+ [cytosol] -> 2 H2O [extracellular] + 2 NADP [cytosol] + 12 H+ [extracellular]

33. Cotransport of L-cysteine and H+
   2 H+ [extracellular] + 2 L-Cysteine [extracellular] <-> 2 H+ [cytosol] + 2 L-Cysteine [cytosol]

34. L-threonine  via sodium symport (periplasm)
   L-Threonine [extracellular] + Na+ [extracellular] <-> L-Threonine [cytosol] + Na+ [cytosol]

35. glucose transport via diffusion (extracellular to periplasm)
   D-Glucose [extracellular] <-> D-Glucose [cytosol]

36. Cotransport of L-serine and H+
   2 L-Serine [extracellular] + 2 H+ [extracellular] <-> 2 L-Serine [cytosol] + 2 H+ [cytosol]

37. sodium independent glutamine/arginine exchange
   L-Arginine [extracellular] + L-Glutamine [extracellular] <-> L-Arginine [cytosol] + L-Glutamine [cytosol]

38. Cotransport of L-glycine and H+
   2 Glycine [extracellular] + 2 H+ [extracellular] <-> 2 Glycine [cytosol] + 2 H+ [cytosol]

39. Trans-Rxnbwi-115362.Ce.Maizeexp.Asn_Asn
   L-Asparagine [extracellular] <-> L-Asparagine [cytosol]

40. L-Lysine Transport Out Via Proton Antiport Reversible
   L-Lysine [extracellular] + H+ [extracellular] <-> L-Lysine [cytosol] + H+ [cytosol]

41. Cotransport of L-alanine and H+
   2 L-Alanine [extracellular] + 2 H+ [extracellular] <-> 2 L-Alanine [cytosol] + 2 H+ [cytosol]

42. L-Isoleucine Transport In Via Sodium Symport
   L-Isoleucine [extracellular] + Na+ [extracellular] <-> L-Isoleucine [cytosol] + Na+ [cytosol]

43. Aspartate transport via proton symport (2 H) (periplasm)
   L-Aspartate [extracellular] + 2 H+ [extracellular] <-> L-Aspartate [cytosol] + 2 H+ [cytosol]